One subsystem of SRR9220375.asm1 (Gibbons-Lab/2021_microbiome_course_data), a genome-scale metabolic model of an organism or community that the file does not name: 24 reactions and 62 genes.
The model file names no subsystems; reactions are grouped by the subsystem or pathway that their identifiers have in BiGG, VMH, KEGG or MetaCyc, so a group may be only a fragment of its pathway.

- Acetate + ATP <=> Acetyl-adenylate + Diphosphate in the cytosol. AADb, encoded by k141_847_5 or k141_925_65.
- Acetyl-adenylate + CoA <=> Acetyl-CoA + AMP in the cytosol. AADa, encoded by k141_847_5 or k141_925_65.
- Acetaldehyde + CoA + NAD+ <=> Acetyl-CoA + H+ + NADH in the cytosol. Acetaldehyde dehydrogenase (acetylating) (EC 1.2.1.10), encoded by k141_1320_142 or k141_368_191 or k141_550_196 or (k141_1359_1 and k141_972_9).
- Acetyl-CoA + Phosphate <=> Acetyl phosphate + CoA in the cytosol. Phosphotransacetylase (EC 2.3.1.8), encoded by k141_35_2 or k141_550_199 or k141_550_204 or k141_550_63.
- Acetate + ATP <=> Acetyl phosphate + ADP in the cytosol. Acetate kinase (EC 2.7.2.1, 2.7.2.15), encoded by k141_1206_347 or k141_35_1 or k141_550_62 or k141_972_124.
- Acetate + Succinyl-CoA <=> Acetyl-CoA + Succinate in the cytosol. Succinyl-CoA:acetate CoA transferase (EC 2.8.3.18), encoded by k141_1284_4.
- Hydroxy ethyl Thiamin diphosphate + Lipoamide <=> S-Acetyldihydrolipoamide + Thiamine diphosphate in the cytosol. 2-alpha-Hydroxyethylthiamine diphosphate lipoamide, encoded by k141_1531_152 or k141_1586_4.
- Acetate + ATP + CoA => Acetyl-CoA + AMP + Diphosphate in the cytosol. Acetyl-CoA synthetase (EC 6.2.1.1), encoded by k141_550_314 or k141_847_5 or k141_925_65.
- L-Lactaldehyde + NAD+ <=> H+ + Methylglyoxal + NADH in the cytosol. Alcohol dehydrogenase (L-lactaldehyde) (EC 1.1.1.21, 1.1.1.6, 1.1.1.78), encoded by k141_1320_137 or k141_1320_85.
- Reduced glutathione + H+ + Methylglyoxal => S-lactoyl-glutathione in the cytosol. MLG, encoded by k141_1648_3.
- H2O + S-lactoyl-glutathione => Reduced glutathione + 2 H+ + D-Lactate in the cytosol. SLGH, encoded by k141_844_1.
- Reduced glutathione + D-Lactaldehyde + NAD+ <=> H+ + (R)-S-Lactoylglutathione + NADH in the cytosol. D-Lactaldehyde NAD+ oxidoreductase (glutathione-formylating), encoded by k141_1320_137.
- D-Lactate + NAD+ <=> H+ + NADH + Pyruvate in the cytosol. D-lactate dehydrogenase (EC 1.1.1.28), encoded by k141_1513_2 or k141_1554_1 or k141_1683_6 or k141_368_7 or k141_648_40 or k141_770_100.
- D-3-Amino-isobutanoate + Pyruvate <=> 2-Methyl-3-oxopropanoate + L-Alanine in the cytosol. D3AIBT, no gene assigned.
- CoA + Pyruvate => Acetyl-CoA + Formate in the cytosol. Pyruvate formate lyase (EC 2.3.1.54), encoded by k141_1592_36 or k141_550_309 or k141_685_97 or (k141_1592_120 and k141_1592_121) or (k141_1592_120 and k141_685_97) or (k141_1592_36 and k141_1592_37) or (k141_1592_36 and k141_975_2) or (k141_1592_37 and k141_550_309) or (k141_1592_37 and k141_972_123) or (k141_685_97 and k141_685_98) or (k141_685_97 and k141_935_2) or (k141_1592_36 and k141_1592_37 and k141_550_309).
- CoA + Flavodoxin (oxidized) - obsolete + H+ + Pyruvate => Acetyl-CoA + CO2 + Flavodoxin (reduced) - obsolete in the cytosol. Pyruvate flavodoxin oxidoreductase (EC 1.2.7.-, 1.2.7.1), encoded by (k141_1592_249 and k141_368_10) or (k141_368_10 and k141_695_74).
- Acetol cytosol + H+ + NADPH => (S)-Propane-1,2-diol + NADP+ in the cytosol. Aldose reductase (acetol), encoded by k141_1333_2 or k141_368_191 or k141_972_10.
- FAD + L-Malate => FADH2 + Oxaloacetate in the cytosol. (S)-Malate:(acceptor) oxidoreductase (EC 1.1.5.4), encoded by k141_770_22.
- H+ + Oxaloacetate => CO2 + Pyruvate in the cytosol. Oxaloacetate decarboxylase (EC 1.1.1.38, 1.1.1.40, 4.1.1.3), encoded by k141_1002_2 or k141_1206_348 or (k141_1192_6 and k141_889_6).
- H+ [cytosol] + 2 Sodium [cytosol] + Oxaloacetate [cytosol] => CO2 [cytosol] + 2 Sodium [periplasm] + Pyruvate [cytosol]. Oxaloacetate decarboxylase sodium pump, encoded by k141_1192_6 and k141_889_6.
- 2 Ferricytochrome c C42H52FeN8O6S2 + L-Lactate => 2 Ferrocytochrome c C42H53FeN8O6S2 + Pyruvate in the cytosol. L LACD, encoded by k141_203_68.
- ATP [cytosol] + H2O [cytosol] + Sodium [cytosol] => ADP [cytosol] + H+ [cytosol] + Sodium [extracellular space] + Phosphate [cytosol]. Sodium transport out via ABC system (EC 3.6.3.15, 3.6.3.7), encoded by k141_357_1 or (k141_1604_1 and k141_250_3).
- Acetaldehyde + H+ + NADH <=> Ethanol + NAD+ in the cytosol. Alcohol dehydrogenase  reverse rxn  acetaldehyde   ethanol (EC 1.1.1.1, 1.1.1.71), encoded by k141_1320_137 or k141_1320_161 or k141_1592_225 or k141_203_53 or k141_550_275 or k141_925_101 or k141_957_9 or k141_972_245.
- Ethanol + NAD+ <=> Acetaldehyde + H+ + NADH in the cytosol. Alcohol dehydrogenase (ethanol) (EC 1.1.1.1, 1.1.1.71), encoded by k141_1320_137 or k141_1592_257 or k141_203_53 or k141_368_191 or k141_550_194 or k141_957_9.

Subsystem: Pyruvate metabolism